valproate beta-oxidation in an organism or community that the file does not name
Subsystem of L_lactis_NZ9000 (DriesClose/Validation-PaRMMoSaHN), a genome-scale metabolic model of an organism or community that the file does not name. It holds 21 reactions and 3 genes.

1. Succinyl-CoA:acetyl-CoA C-acyltransferase (rxn00598_c0), EC 2.3.1.9, 2.3.1.16
   CoA + 3-Oxoadipyl-CoA => Acetyl-CoA + Succinyl-CoA  (cytosol)
   Genes: KDHFCO_04870

2. acetyl-CoA:propanoyl-CoA 2-C-acetyltransferase (rxn00676_c0), EC 2.3.1.9, 2.3.1.16
   Acetyl-CoA + Propionyl-CoA <=> CoA + 2-Methylacetoacetyl-CoA  (cytosol)
   Genes: KDHFCO_04870

3. butanoyl-CoA:acetyl-CoA C-butanoyltransferase (rxn00874_c0), EC 2.3.1.9, 2.3.1.16
   Acetyl-CoA + Butyryl-CoA <=> CoA + 3-Oxohexanoyl-CoA  (cytosol)
   Genes: KDHFCO_04870

4. Octanoyl-CoA:acetyl-CoA C-acyltransferase (rxn02680_c0), EC 2.3.1.9, 2.3.1.16
   Acetyl-CoA + Octanoyl-CoA <=> CoA + 3-Oxodecanoyl-CoA  (cytosol)
   Genes: KDHFCO_04870

5. myristoyl-CoA:acetylCoA C-myristoyltransferase (rxn02804_c0), EC 2.3.1.9, 2.3.1.16
   Acetyl-CoA + Myristoyl-CoA <=> CoA + 3-Oxopalmitoyl-CoA  (cytosol)
   Genes: KDHFCO_04870

6. Decanoyl-CoA:acetyl-CoA C-acyltransferase (rxn03243_c0), EC 2.3.1.9, 2.3.1.16
   Acetyl-CoA + Decanoyl-CoA <=> CoA + 3-Oxododecanoyl-CoA  (cytosol)
   Genes: KDHFCO_04870

7. Hexanoyl-CoA:acetyl-CoA C-acyltransferase (rxn03248_c0), EC 2.3.1.9, 2.3.1.16
   Acetyl-CoA + Hexanoyl-CoA <=> CoA + 3-Oxooctanoyl-CoA  (cytosol)
   Genes: KDHFCO_04870

8. rxn03796 (rxn03796_c0), EC 2.3.1.9, 2.3.1.16
   CoA + Benzoyl acetyl-CoA <=> H+ + Acetyl-CoA + Benzoyl-CoA  (cytosol)
   Genes: KDHFCO_04870

9. Acyl-CoA:acetyl-CoA C-acyltransferase (rxn05831_c0), EC 2.3.1.9, 2.3.1.16
   Acetyl-CoA + Acyl-CoA <=> CoA + 3-Oxoacyl-CoA  (cytosol)
   Genes: KDHFCO_04870

10. Lauroyl-CoA:acetyl-CoA C-acyltransferase (rxn06510_c0), EC 2.3.1.9, 2.3.1.16
   Acetyl-CoA + Lauroyl-CoA <=> CoA + 3-Oxotetradecanoyl-CoA  (cytosol)
   Genes: KDHFCO_04870

11. rxn07681 (rxn07681_c0), EC 2.3.1.9, 2.3.1.16
   Acetyl-CoA + OPC6-CoA <=> CoA + 3-Oxo-OPC8-CoA  (cytosol)
   Genes: KDHFCO_04870

12. rxn07685 (rxn07685_c0), EC 2.3.1.9, 2.3.1.16
   Acetyl-CoA + OPC4-CoA <=> CoA + 3-Oxo-OPC6-CoA  (cytosol)
   Genes: KDHFCO_04870

13. rxn07689 (rxn07689_c0), EC 2.3.1.9, 2.3.1.16
   Acetyl-CoA + (+)-7-Isojasmonic acid CoA <=> CoA + 3-Oxo-OPC4-CoA  (cytosol)
   Genes: KDHFCO_04870

14. rxn07727 (rxn07727_c0), EC 2.3.1.9, 2.3.1.16
   Acetyl-CoA + (4Z,7Z,10Z,13Z,16Z,19Z)-Docosahexaenoyl-CoA <=> CoA + (6Z,9Z,12Z,15Z,18Z,21Z)-3-Oxotetracosahexa-6,9,12,15,18,21-enoyl-CoA  (cytosol)
   Genes: KDHFCO_04870

15. rxn07743 (rxn07743_c0), EC 2.3.1.9, 2.3.1.16
   Acetyl-CoA + (4Z,7Z,10Z,13Z,16Z)-Docosapentaenoyl-CoA <=> CoA + (6Z,9Z,12Z,15Z,18Z)-3-Oxotetracosapenta-6,9,12,15,18-enoyl-CoA  (cytosol)
   Genes: KDHFCO_04870

16. 7-methyl-3-oxo-6-octenoyl-CoA:acetyl-CoA C-acyltransferase (rxn07880_c0), EC 2.3.1.9, 2.3.1.16
   CoA + 7-Methyl-3-oxo-6-octenoyl-CoA <=> Acetyl-CoA + 5-Methylhex-4-enoyl-CoA  (cytosol)
   Genes: KDHFCO_04870

17. 3-methylcrotonyl-CoA:acetyl-CoA C-acyltransferase (rxn07884_c0), EC 2.3.1.9, 2.3.1.16
   CoA + 5-Methyl-3-oxo-4-hexenoyl-CoA <=> H+ + Acetyl-CoA + Dimethylacryloyl-CoA  (cytosol)
   Genes: KDHFCO_04870

18. Butanoate:CoA ligase (AMP-forming) (rxn00873_c0), EC 6.2.1.2, 6.2.1.3
   ATP + CoA + Butyrate => PPi + H+ + AMP + Butyryl-CoA  (cytosol)
   Genes: KDHFCO_09475

19. acetyl-CoA C-acyltransferase, putative / 3-ketoacyl-CoA thiolase, putative (rxn03288_c0), EC 2.3.1.9, 2.3.1.16
   CoA + 3alpha,7alpha-Dihydroxy-5beta-24-oxocholestanoyl-CoA => Propionyl-CoA + Chenodeoxyglycocholoyl-CoA  (cytosol)
   Genes: KDHFCO_04870

20. 3-ketoacyl-CoA thiolase (rxn08767_c0), EC 2.3.1.9, 2.3.1.16
   CoA + 3-Oxostearoyl-CoA => H+ + Acetyl-CoA + Palmitoyl-CoA  (cytosol)
   Genes: KDHFCO_04870

21. 3-Hydroxy-2-methylpropanoate:NAD+ oxidoreductase (rxn15510_c0), EC 1.1.1.31
   NAD + (2R)-3-hydroxy-2-methylpropanoate <=> H+ + NADH + (2S)-2-methyl-3-oxopropanoate  (cytosol)
   Genes: KDHFCO_12975